Biosynthesis of secondary metabolites - Cordyceps militaris (part 1 of 3)
KEGG pathway cmt01110
Organism: Cordyceps militaris (Eukaryotes > Fungi > Ascomycetes > Sordariomycetes)
Genes are placed on KEGG's reference pathway by orthology. The organism may not use every step.
Class: Pathway map

## Ergocalciferol biosynthesis, FPP => ergosterol/ergocalciferol (module M00102, complete in this genome)
Step 1: trans,trans-Farnesyl diphosphate <=> Presqualene diphosphate. 2 trans,trans-Farnesyl diphosphate <=> Diphosphate + Presqualene diphosphate (R00702, EC 2.5.1.21). Catalysed by farnesyl-diphosphate farnesyltransferase: CCM_07634.
Step 2: Presqualene diphosphate <=> Squalene. Presqualene diphosphate + NADPH + H+ <=> Diphosphate + Squalene + NADP+ (R02872, EC 2.5.1.21). Catalysed by farnesyl-diphosphate farnesyltransferase: CCM_07634.
Step 3: Squalene <=> (S)-2,3-Epoxysqualene. Squalene + Oxygen + [Reduced NADPH---hemoprotein reductase] <=> (S)-2,3-Epoxysqualene + [Oxidized NADPH---hemoprotein reductase] + H2O (R02874, EC 1.14.14.17). Catalysed by squalene monooxygenase: CCM_07184.
Step 4: (S)-2,3-Epoxysqualene <=> Lanosterol (R03199, EC 5.4.99.7). Catalysed by lanosterol synthase: CCM_09526.
Step 5: Lanosterol <=> 4,4-Dimethyl-5alpha-cholesta-8,14,24-trien-3beta-ol. Lanosterol + 3 [Reduced NADPH---hemoprotein reductase] + 3 Oxygen <=> 4,4-Dimethyl-5alpha-cholesta-8,14,24-trien-3beta-ol + Formate + 3 [Oxidized NADPH---hemoprotein reductase] + 4 H2O (R05640, EC 1.14.14.154). Catalysed by sterol 14alpha-demethylase: CCM_03617, CCM_05535.
Step 6: 4,4-Dimethyl-5alpha-cholesta-8,14,24-trien-3beta-ol <=> 14-Demethyllanosterol. 14-Demethyllanosterol + NADP+ <=> 4,4-Dimethyl-5alpha-cholesta-8,14,24-trien-3beta-ol + NADPH + H+ (R05639, EC 1.3.1.70). Catalysed by Delta14-sterol reductase: CCM_02751, CCM_03387.
Step 7: 14-Demethyllanosterol <=> 4alpha-Methylzymosterol-4-carboxylate. 14-Demethyllanosterol + 6 Ferrocytochrome b5 + 3 Oxygen + 6 H+ <=> 4alpha-Methylzymosterol-4-carboxylate + 6 Ferricytochrome b5 + 4 H2O (R07509, EC 1.14.18.9). Catalysed by methylsterol monooxygenase: CCM_04265.
Step 8: 4alpha-Methylzymosterol-4-carboxylate <=> 3-Keto-4-methylzymosterol. 4alpha-Methylzymosterol-4-carboxylate + NADP+ <=> 3-Keto-4-methylzymosterol + NADPH + H+ + CO2 (R07494, EC 1.1.1.170). Catalysed by sterol-4alpha-carboxylate 3-dehydrogenase (decarboxylating): CCM_07037.
Step 9: 3-Keto-4-methylzymosterol <=> 4alpha-Methylzymosterol. 3-Keto-4-methylzymosterol + NADPH + H+ <=> 4alpha-Methylzymosterol + NADP+ (R07495, EC 1.1.1.270). Catalysed by 3-keto steroid reductase: CCM_05105.
Step 10: 4alpha-Methylzymosterol <=> 4alpha-Carboxy-5alpha-cholesta-8,24-dien-3beta-ol. 4alpha-Methylzymosterol + 6 Ferrocytochrome b5 + 3 Oxygen + 6 H+ <=> 4alpha-Carboxy-5alpha-cholesta-8,24-dien-3beta-ol + 6 Ferricytochrome b5 + 4 H2O (R12403, EC 1.14.18.9). Catalysed by methylsterol monooxygenase: CCM_04265.
Step 11: 4alpha-Carboxy-5alpha-cholesta-8,24-dien-3beta-ol <=> Zymosterone. 4alpha-Carboxy-5alpha-cholesta-8,24-dien-3beta-ol + NADP+ <=> Zymosterone + NADPH + H+ + CO2 (R12404, EC 1.1.1.170). Catalysed by sterol-4alpha-carboxylate 3-dehydrogenase (decarboxylating): CCM_07037.
Step 12: Zymosterone <=> Zymosterol. Zymosterone + NADPH + H+ <=> Zymosterol + NADP+ (R12405, EC 1.1.1.270). Catalysed by 3-keto steroid reductase: CCM_05105.
Step 13: Zymosterol <=> Fecosterol. S-Adenosyl-L-methionine + Zymosterol <=> S-Adenosyl-L-homocysteine + Fecosterol (R04427, EC 2.1.1.41). Catalysed by sterol 24-C-methyltransferase: CCM_04684, CCM_08656.
Step 14: Fecosterol <=> Episterol (R07497). Catalysed by C-8 sterol isomerase: CCM_07765.
Step 15: Episterol <=> 5-Dehydroepisterol. Episterol + 2 Ferrocytochrome b5 + Oxygen + 2 H+ <=> 5-Dehydroepisterol + 2 Ferricytochrome b5 + 2 H2O (R07491, EC 1.14.19.20). Catalysed by Delta7-sterol 5-desaturase: CCM_01839, CCM_08632.
Step 16: 5-Dehydroepisterol <=> Ergosta-5,7,22,24(28)-tetraen-3beta-ol. 5-Dehydroepisterol + NADPH + H+ + Oxygen <=> Ergosta-5,7,22,24(28)-tetraen-3beta-ol + NADP+ + 2 H2O (R07506, EC 1.14.19.41). Catalysed by sterol 22-desaturase: CCM_02962.
Step 17: Ergosta-5,7,22,24(28)-tetraen-3beta-ol <=> Ergosterol. Ergosterol + NADP+ <=> Ergosta-5,7,22,24(28)-tetraen-3beta-ol + NADPH + H+ (R05641, EC 1.3.1.71). Catalysed by Delta24(24(1))-sterol reductase: CCM_00528.
Step 18: Ergosterol => Vitamin D2. Ergosterol + hn <=> Vitamin D2 (R03677). Non-enzymatic.

## Valine/isoleucine biosynthesis, pyruvate => valine / 2-oxobutanoate => isoleucine (module M00019, complete in this genome)
Step 1: Pyruvate <=> (S)-2-Acetolactate. (S)-2-Acetolactate + CO2 <=> 2 Pyruvate (R00226, EC 2.2.1.6). Catalysed by acetolactate synthase I/II/III large subunit: CCM_00646; acetolactate synthase I/III small subunit: CCM_08845.
Step 2: (S)-2-Acetolactate <=> 3-Hydroxy-3-methyl-2-oxobutanoic acid (R05071, EC 1.1.1.86). Catalysed by ketol-acid reductoisomerase: CCM_01982.
Step 3: 3-Hydroxy-3-methyl-2-oxobutanoic acid <=> (R)-2,3-Dihydroxy-3-methylbutanoate. (R)-2,3-Dihydroxy-3-methylbutanoate + NADP+ <=> 3-Hydroxy-3-methyl-2-oxobutanoic acid + NADPH + H+ (R04440, EC 1.1.1.86). Catalysed by ketol-acid reductoisomerase: CCM_01982.
* Alternative to steps 2-3: (S)-2-Acetolactate => (R)-2,3-Dihydroxy-3-methylbutanoate. (R)-2,3-Dihydroxy-3-methylbutanoate + NADP+ <=> (S)-2-Acetolactate + NADPH + H+ (R04439, EC 1.1.1.86). Catalysed by ketol-acid reductoisomerase: CCM_01982.
Step 4: (R)-2,3-Dihydroxy-3-methylbutanoate <=> 3-Methyl-2-oxobutanoic acid. (R)-2,3-Dihydroxy-3-methylbutanoate <=> 3-Methyl-2-oxobutanoic acid + H2O (R04441, EC 4.2.1.9). Catalysed by dihydroxy-acid dehydratase: CCM_03718, CCM_09118.
Step 5: 3-Methyl-2-oxobutanoic acid <=> L-Valine. L-Valine + 2-Oxoglutarate <=> 3-Methyl-2-oxobutanoic acid + L-Glutamate (R01214, EC 2.6.1.42). Catalysed by branched-chain amino acid aminotransferase: CCM_04689, CCM_06850, CCM_09580.
Step 6: New starting compound: 2-Oxobutanoate <=> (S)-2-Aceto-2-hydroxybutanoate. Pyruvate + 2-Oxobutanoate <=> (S)-2-Aceto-2-hydroxybutanoate + CO2 (R08648, EC 2.2.1.6). Catalysed by acetolactate synthase I/II/III large subunit: CCM_00646; acetolactate synthase I/III small subunit: CCM_08845.
Step 7: (S)-2-Aceto-2-hydroxybutanoate <=> (R)-3-Hydroxy-3-methyl-2-oxopentanoate (R05069, EC 1.1.1.86). Catalysed by ketol-acid reductoisomerase: CCM_01982.
Step 8: (R)-3-Hydroxy-3-methyl-2-oxopentanoate <=> (R)-2,3-Dihydroxy-3-methylpentanoate. (R)-2,3-Dihydroxy-3-methylpentanoate + NADP+ <=> (R)-3-Hydroxy-3-methyl-2-oxopentanoate + NADPH + H+ (R05068, EC 1.1.1.86). Catalysed by ketol-acid reductoisomerase: CCM_01982.
Step 9: (R)-2,3-Dihydroxy-3-methylpentanoate <=> (S)-3-Methyl-2-oxopentanoic acid. (R)-2,3-Dihydroxy-3-methylpentanoate <=> (S)-3-Methyl-2-oxopentanoic acid + H2O (R05070, EC 4.2.1.9). Catalysed by dihydroxy-acid dehydratase: CCM_03718, CCM_09118.
Step 10: (S)-3-Methyl-2-oxopentanoic acid <=> L-Isoleucine. L-Isoleucine + 2-Oxoglutarate <=> (S)-3-Methyl-2-oxopentanoic acid + L-Glutamate (R02199, EC 2.6.1.42). Catalysed by branched-chain amino acid aminotransferase: CCM_04689, CCM_06850, CCM_09580.

## Histidine biosynthesis, PRPP => histidine (module M00026, complete in this genome)
Step 1: 5-Phospho-alpha-D-ribose 1-diphosphate <=> 1-(5-Phospho-D-ribosyl)-ATP. 1-(5-Phospho-D-ribosyl)-ATP + Diphosphate <=> ATP + 5-Phospho-alpha-D-ribose 1-diphosphate (R01071, EC 2.4.2.17). Catalysed by ATP phosphoribosyltransferase: CCM_06676.
Step 2: 1-(5-Phospho-D-ribosyl)-ATP <=> Phosphoribosyl-AMP. 1-(5-Phospho-D-ribosyl)-ATP + H2O <=> Phosphoribosyl-AMP + Diphosphate (R04035, EC 3.6.1.31). Catalysed by phosphoribosyl-ATP pyrophosphohydrolase / phosphoribosyl-AMP cyclohydrolase / histidinol dehydrogenase: CCM_05425.
Step 3: Phosphoribosyl-AMP <=> 5-(5-Phospho-D-ribosylaminoformimino)-1-(5-phosphoribosyl)-imidazole-4-carboxamide. Phosphoribosyl-AMP + H2O <=> 5-(5-Phospho-D-ribosylaminoformimino)-1-(5-phosphoribosyl)-imidazole-4-carboxamide (R04037, EC 3.5.4.19). Catalysed by phosphoribosyl-ATP pyrophosphohydrolase / phosphoribosyl-AMP cyclohydrolase / histidinol dehydrogenase: CCM_05425.
Step 4: 5-(5-Phospho-D-ribosylaminoformimino)-1-(5-phosphoribosyl)-imidazole-4-carboxamide <=> N-(5'-Phospho-D-1'-ribulosylformimino)-5-amino-1-(5''-phospho-D-ribosyl)-4-imidazolecarboxamide (R04640, EC 5.3.1.16). Catalysed by phosphoribosylformimino-5-aminoimidazole carboxamide ribotide isomerase: CCM_01437.
Step 5: N-(5'-Phospho-D-1'-ribulosylformimino)-5-amino-1-(5''-phospho-D-ribosyl)-4-imidazolecarboxamide <=> D-erythro-1-(Imidazol-4-yl)glycerol 3-phosphate. N-(5'-Phospho-D-1'-ribulosylformimino)-5-amino-1-(5''-phospho-D-ribosyl)-4-imidazolecarboxamide + L-Glutamine <=> D-erythro-1-(Imidazol-4-yl)glycerol 3-phosphate + 1-(5'-Phosphoribosyl)-5-amino-4-imidazolecarboxamide + L-Glutamate (R04558, EC 4.3.2.10). Catalysed by imidazole glycerol-phosphate synthase: CCM_04678.
Step 6: D-erythro-1-(Imidazol-4-yl)glycerol 3-phosphate <=> 3-(Imidazol-4-yl)-2-oxopropyl phosphate. D-erythro-1-(Imidazol-4-yl)glycerol 3-phosphate <=> 3-(Imidazol-4-yl)-2-oxopropyl phosphate + H2O (R03457, EC 4.2.1.19). Catalysed by imidazoleglycerol-phosphate dehydratase: CCM_03120.
Step 7: 3-(Imidazol-4-yl)-2-oxopropyl phosphate <=> L-Histidinol phosphate. L-Histidinol phosphate + 2-Oxoglutarate <=> 3-(Imidazol-4-yl)-2-oxopropyl phosphate + L-Glutamate (R03243, EC 2.6.1.9). Catalysed by histidinol-phosphate aminotransferase: CCM_04239.
Step 8: L-Histidinol phosphate <=> L-Histidinol. L-Histidinol phosphate + H2O <=> L-Histidinol + Orthophosphate (R03013, EC 3.1.3.15). Catalysed by histidinol-phosphatase (PHP family): CCM_07335.
Step 9: L-Histidinol <=> L-Histidinal. L-Histidinol + NAD+ <=> L-Histidinal + NADH + H+ (R03012, EC 1.1.1.23). Catalysed by phosphoribosyl-ATP pyrophosphohydrolase / phosphoribosyl-AMP cyclohydrolase / histidinol dehydrogenase: CCM_05425.
Step 10: L-Histidinal <=> L-Histidine. L-Histidinal + H2O + NAD+ <=> L-Histidine + NADH + H+ (R01163, EC 1.1.1.23). Catalysed by phosphoribosyl-ATP pyrophosphohydrolase / phosphoribosyl-AMP cyclohydrolase / histidinol dehydrogenase: CCM_05425.

## Heme biosynthesis, animals and fungi, glycine => heme (module M00868, complete in this genome)
Step 1: Glycine <=> 5-Aminolevulinate. Succinyl-CoA + Glycine <=> 5-Aminolevulinate + CoA + CO2 (R00830, EC 2.3.1.37). Catalysed by 5-aminolevulinate synthase: CCM_01504.
Step 2: 5-Aminolevulinate <=> Porphobilinogen. 2 5-Aminolevulinate <=> Porphobilinogen + 2 H2O (R00036, EC 4.2.1.24). Catalysed by porphobilinogen synthase: CCM_00935.
Step 3: Porphobilinogen <=> Hydroxymethylbilane. 4 Porphobilinogen + H2O <=> Hydroxymethylbilane + 4 Ammonia (R00084, EC 2.5.1.61). Catalysed by hydroxymethylbilane synthase: CCM_01870, CCM_09407.
Step 4: Hydroxymethylbilane <=> Uroporphyrinogen III. Hydroxymethylbilane <=> Uroporphyrinogen III + H2O (R03165, EC 4.2.1.75). Catalysed by uroporphyrinogen-III synthase: CCM_01233.
Step 5: Uroporphyrinogen III <=> Coproporphyrinogen III. Uroporphyrinogen III <=> Coproporphyrinogen III + 4 CO2 (R03197, EC 4.1.1.37). Catalysed by uroporphyrinogen decarboxylase: CCM_06673.
Step 6: Coproporphyrinogen III <=> Protoporphyrinogen IX. Coproporphyrinogen III + Oxygen <=> Protoporphyrinogen IX + 2 CO2 + 2 H2O (R03220, EC 1.3.3.3). Catalysed by coproporphyrinogen III oxidase: CCM_07483.
Step 7: Protoporphyrinogen IX <=> Protoporphyrin. Protoporphyrinogen IX + 3 Oxygen <=> Protoporphyrin + 3 Hydrogen peroxide (R03222, EC 1.3.3.4). Catalysed by protoporphyrinogen/coproporphyrinogen III oxidase: CCM_06985.
Step 8: Protoporphyrin <=> Heme. Protoporphyrin + Fe2+ <=> Heme + 2 H+ (R00310, EC 4.98.1.1). Catalysed by protoporphyrin/coproporphyrin ferrochelatase: CCM_03004.

## Shikimate pathway, phosphoenolpyruvate + erythrose-4P => chorismate (module M00022, complete in this genome)
Step 1: Phosphoenolpyruvate + D-Erythrose 4-phosphate <=> 2-Dehydro-3-deoxy-D-arabino-heptonate 7-phosphate. Phosphoenolpyruvate + D-Erythrose 4-phosphate + H2O <=> 2-Dehydro-3-deoxy-D-arabino-heptonate 7-phosphate + Orthophosphate (R01826, EC 2.5.1.54). Catalysed by 3-deoxy-7-phosphoheptulonate synthase: CCM_05313, CCM_05988, CCM_06156.
Step 2: 2-Dehydro-3-deoxy-D-arabino-heptonate 7-phosphate <=> 3-Dehydroquinate. 2-Dehydro-3-deoxy-D-arabino-heptonate 7-phosphate <=> 3-Dehydroquinate + Orthophosphate (R03083, EC 4.2.3.4). Catalysed by 3-dehydroquinate synthase: CCM_06613; pentafunctional AROM polypeptide: CCM_07445.
Step 3: 3-Dehydroquinate <=> 3-Dehydroshikimate. 3-Dehydroquinate <=> 3-Dehydroshikimate + H2O (R03084, EC 4.2.1.10). Catalysed by 3-dehydroquinate dehydratase I: CCM_08444; 3-dehydroquinate dehydratase II: CCM_05999; pentafunctional AROM polypeptide: CCM_07445.
Step 4: 3-Dehydroshikimate <=> Shikimate. Shikimate + NADP+ <=> 3-Dehydroshikimate + NADPH + H+ (R02413, EC 1.1.1.25). Catalysed by pentafunctional AROM polypeptide: CCM_07445.
Step 5: Shikimate <=> Shikimate 3-phosphate. ATP + Shikimate <=> ADP + Shikimate 3-phosphate (R02412, EC 2.7.1.71). Catalysed by pentafunctional AROM polypeptide: CCM_07445.
Step 6: Shikimate 3-phosphate <=> 5-O-(1-Carboxyvinyl)-3-phosphoshikimate. Phosphoenolpyruvate + Shikimate 3-phosphate <=> Orthophosphate + 5-O-(1-Carboxyvinyl)-3-phosphoshikimate (R03460, EC 2.5.1.19). Catalysed by pentafunctional AROM polypeptide: CCM_07445.
Step 7: 5-O-(1-Carboxyvinyl)-3-phosphoshikimate <=> Chorismate. 5-O-(1-Carboxyvinyl)-3-phosphoshikimate <=> Chorismate + Orthophosphate (R01714, EC 4.2.3.5). Catalysed by chorismate synthase: CCM_00984, CCM_02121.

## C5 isoprenoid biosynthesis, mevalonate pathway (module M00095, complete in this genome)
Step 1: Acetyl-CoA <=> Acetoacetyl-CoA. 2 Acetyl-CoA <=> CoA + Acetoacetyl-CoA (R00238, EC 2.3.1.16, 2.3.1.9). Catalysed by acetyl-CoA C-acetyltransferase: CCM_05367, CCM_07659; acetyl-CoA acyltransferase 1: CCM_01627.
Step 2: Acetoacetyl-CoA + Acetyl-CoA <=> (S)-3-Hydroxy-3-methylglutaryl-CoA. (S)-3-Hydroxy-3-methylglutaryl-CoA + CoA <=> Acetyl-CoA + H2O + Acetoacetyl-CoA (R01978, EC 2.3.3.10). Catalysed by hydroxymethylglutaryl-CoA synthase: CCM_00310.
Step 3: (S)-3-Hydroxy-3-methylglutaryl-CoA <=> (R)-Mevalonate. (R)-Mevalonate + CoA + 2 NADP+ <=> (S)-3-Hydroxy-3-methylglutaryl-CoA + 2 NADPH + 2 H+ (R02082, EC 1.1.1.34). Catalysed by hydroxymethylglutaryl-CoA reductase (NADPH): CCM_04994.
Step 4: (R)-Mevalonate <=> (R)-5-Phosphomevalonate. ATP + (R)-Mevalonate <=> ADP + (R)-5-Phosphomevalonate (R02245, EC 2.7.1.36). Catalysed by mevalonate kinase: CCM_07937.
Step 5: (R)-5-Phosphomevalonate <=> (R)-5-Diphosphomevalonate. ATP + (R)-5-Phosphomevalonate <=> ADP + (R)-5-Diphosphomevalonate (R03245, EC 2.7.4.2). Catalysed by phosphomevalonate kinase: CCM_05380.
Step 6: (R)-5-Diphosphomevalonate <=> Isopentenyl diphosphate. ATP + (R)-5-Diphosphomevalonate <=> ADP + Orthophosphate + Isopentenyl diphosphate + CO2 (R01121, EC 4.1.1.33). Catalysed by diphosphomevalonate decarboxylase: CCM_08582.
Step 7: Isopentenyl diphosphate <=> Dimethylallyl diphosphate (R01123, EC 5.3.3.2). Catalysed by isopentenyl-diphosphate Delta-isomerase: CCM_04017.

## Tryptophan biosynthesis, chorismate => tryptophan (module M00023, complete in this genome)
Step 1: Chorismate <=> Anthranilate. Chorismate + Ammonia <=> Anthranilate + Pyruvate + H2O (R00985, EC 4.1.3.27). Catalysed by anthranilate synthase component I: CCM_08857; anthranilate synthase / indole-3-glycerol phosphate synthase / phosphoribosylanthranilate isomerase: CCM_07240. Alternatively: Chorismate + L-Glutamine <=> Anthranilate + Pyruvate + L-Glutamate (R00986, EC 4.1.3.27). Catalysed by anthranilate synthase component I: CCM_08857; anthranilate synthase / indole-3-glycerol phosphate synthase / phosphoribosylanthranilate isomerase: CCM_07240.
Step 2: Anthranilate <=> N-(5-Phospho-D-ribosyl)anthranilate. N-(5-Phospho-D-ribosyl)anthranilate + Diphosphate <=> Anthranilate + 5-Phospho-alpha-D-ribose 1-diphosphate (R01073, EC 2.4.2.18). Catalysed by anthranilate phosphoribosyltransferase: CCM_03860.
Step 3: N-(5-Phospho-D-ribosyl)anthranilate <=> 1-(2-Carboxyphenylamino)-1-deoxy-D-ribulose 5-phosphate (R03509, EC 5.3.1.24). Catalysed by anthranilate synthase / indole-3-glycerol phosphate synthase / phosphoribosylanthranilate isomerase: CCM_07240.
Step 4: 1-(2-Carboxyphenylamino)-1-deoxy-D-ribulose 5-phosphate <=> Indoleglycerol phosphate. 1-(2-Carboxyphenylamino)-1-deoxy-D-ribulose 5-phosphate <=> Indoleglycerol phosphate + CO2 + H2O (R03508, EC 4.1.1.48). Catalysed by anthranilate synthase / indole-3-glycerol phosphate synthase / phosphoribosylanthranilate isomerase: CCM_07240.
Step 5: Indoleglycerol phosphate <=> L-Tryptophan. L-Serine + Indoleglycerol phosphate <=> L-Tryptophan + D-Glyceraldehyde 3-phosphate + H2O (R02722, EC 4.2.1.20). Catalysed by tryptophan synthase: CCM_07486.

## Glyoxylate cycle (module M00012, complete in this genome)
Step 1: Acetyl-CoA + Oxaloacetate <=> Citrate. Citrate + CoA <=> Acetyl-CoA + H2O + Oxaloacetate (R00351, EC 2.3.3.1, 2.3.3.5). Catalysed by citrate synthase: CCM_03132, CCM_05696, CCM_08876.
Step 2: Citrate <=> cis-Aconitate. Citrate <=> cis-Aconitate + H2O (R01325, EC 4.2.1.3). Catalysed by aconitate hydratase: CCM_01191.
Step 3: cis-Aconitate <=> Isocitrate. Isocitrate <=> cis-Aconitate + H2O (R01900, EC 4.2.1.3). Catalysed by aconitate hydratase: CCM_01191.
Step 4: Isocitrate <=> Glyoxylate. Isocitrate <=> Succinate + Glyoxylate (R00479, EC 4.1.3.1). Catalysed by isocitrate/methylisocitrate lyase: CCM_05551, CCM_05661.
Step 5: Acetyl-CoA + Glyoxylate <=> (S)-Malate. (S)-Malate + CoA <=> Acetyl-CoA + H2O + Glyoxylate (R00472, EC 2.3.3.9). Catalysed by malate synthase: CCM_03131.
Step 6: (S)-Malate <=> Oxaloacetate. (S)-Malate + NAD+ <=> Oxaloacetate + NADH + H+ (R00342, EC 1.1.1.37). Catalysed by malate dehydrogenase: CCM_05260, CCM_05784.

## Threonine biosynthesis, aspartate => homoserine => threonine (module M00018, complete in this genome)
Step 1: L-Aspartate <=> 4-Phospho-L-aspartate. ATP + L-Aspartate <=> ADP + 4-Phospho-L-aspartate (R00480, EC 2.7.2.4). Catalysed by aspartate kinase: CCM_03898, CCM_09199.
Step 2: 4-Phospho-L-aspartate <=> L-Aspartate 4-semialdehyde. L-Aspartate 4-semialdehyde + Orthophosphate + NADP+ <=> 4-Phospho-L-aspartate + NADPH + H+ (R02291, EC 1.2.1.11). Catalysed by aspartate-semialdehyde dehydrogenase: CCM_03310.
Step 3: L-Aspartate 4-semialdehyde <=> L-Homoserine. L-Homoserine + NAD+ <=> L-Aspartate 4-semialdehyde + NADH + H+ (R01773, EC 1.1.1.3). Catalysed by homoserine dehydrogenase: CCM_00332. Alternatively: L-Homoserine + NADP+ <=> L-Aspartate 4-semialdehyde + NADPH + H+ (R01775, EC 1.1.1.3). Catalysed by homoserine dehydrogenase: CCM_00332.
Step 4: L-Homoserine <=> O-Phospho-L-homoserine. ATP + L-Homoserine <=> ADP + O-Phospho-L-homoserine (R01771, EC 2.7.1.39). Catalysed by homoserine kinase: CCM_09223.
Step 5: O-Phospho-L-homoserine <=> L-Threonine. O-Phospho-L-homoserine + H2O <=> L-Threonine + Orthophosphate (R01466, EC 4.2.3.1). Catalysed by threonine synthase: CCM_08537.

## Leucine biosynthesis, 2-oxoisovalerate => 2-oxoisocaproate (module M00432, complete in this genome)
Step 1: 3-Methyl-2-oxobutanoic acid + Acetyl-CoA <=> alpha-Isopropylmalate. alpha-Isopropylmalate + CoA <=> Acetyl-CoA + 3-Methyl-2-oxobutanoic acid + H2O (R01213, EC 2.3.3.13). Catalysed by 2-isopropylmalate synthase: CCM_05863.
Step 2: alpha-Isopropylmalate <=> (2R,3S)-3-Isopropylmalate. alpha-Isopropylmalate <=> 2-Isopropylmaleate + H2O (R03968, EC 4.2.1.33). Catalysed by 3-isopropylmalate dehydratase: CCM_04181. Then: (2R,3S)-3-Isopropylmalate <=> 2-Isopropylmaleate + H2O (R04001, EC 4.2.1.33). Catalysed by 3-isopropylmalate dehydratase: CCM_04181.
Step 3: (2R,3S)-3-Isopropylmalate => 4-Methyl-2-oxopentanoate. (2R,3S)-3-Isopropylmalate + NAD+ <=> (2S)-2-Isopropyl-3-oxosuccinate + NADH + H+ (R04426, EC 1.1.1.85). Catalysed by 3-isopropylmalate dehydrogenase: CCM_02117. Then: 4-Methyl-2-oxopentanoate + CO2 <=> (2S)-2-Isopropyl-3-oxosuccinate (R01652). Non-enzymatic.

## Phenylalanine biosynthesis, chorismate => phenylpyruvate => phenylalanine (module M00024, complete in this genome)
Step 1: Chorismate <=> Prephenate (R01715, EC 5.4.99.5). Catalysed by chorismate mutase: CCM_04185.
Step 2: Prephenate <=> Phenylpyruvate. Prephenate <=> Phenylpyruvate + H2O + CO2 (R01373, EC 4.2.1.51). Catalysed by prephenate dehydratase: CCM_07493.
Step 3: Phenylpyruvate <=> L-Phenylalanine. L-Phenylalanine + 2-Oxoglutarate <=> Phenylpyruvate + L-Glutamate (R00694, EC 2.6.1.1, 2.6.1.5, 2.6.1.57, 2.6.1.9). Catalysed by histidinol-phosphate aminotransferase: CCM_04239; aromatic amino acid aminotransferase I / 2-aminoadipate transaminase: CCM_06988; aspartate aminotransferase, cytoplasmic: CCM_05388; aspartate aminotransferase, mitochondrial: CCM_07489.

## C10-C20 isoprenoid biosynthesis, non-plant eukaryotes (module M00367, complete in this genome)
Step 1: Dimethylallyl diphosphate + Isopentenyl diphosphate <=> Geranyl diphosphate. Dimethylallyl diphosphate + Isopentenyl diphosphate <=> Diphosphate + Geranyl diphosphate (R01658, EC 2.5.1.1). Catalysed by farnesyl diphosphate synthase: CCM_03203; geranylgeranyl diphosphate synthase, type III: CCM_03697.
Step 2: Geranyl diphosphate + Isopentenyl diphosphate <=> trans,trans-Farnesyl diphosphate. Geranyl diphosphate + Isopentenyl diphosphate <=> Diphosphate + trans,trans-Farnesyl diphosphate (R02003, EC 2.5.1.10). Catalysed by farnesyl diphosphate synthase: CCM_03203; geranylgeranyl diphosphate synthase, type III: CCM_03697.
Step 3: trans,trans-Farnesyl diphosphate + Isopentenyl diphosphate <=> Geranylgeranyl diphosphate. trans,trans-Farnesyl diphosphate + Isopentenyl diphosphate <=> Diphosphate + Geranylgeranyl diphosphate (R02061, EC 2.5.1.29). Catalysed by geranylgeranyl diphosphate synthase, type III: CCM_03697.

## Ferricrocin biosynthesis, ornithine => ferricrocin (module M01070, complete in this genome)
Step 1: L-Ornithine => N5-Hydroxy-L-ornithine. L-Ornithine + NADPH + H+ + Oxygen <=> N5-Hydroxy-L-ornithine + NADP+ + H2O (R10789, EC 1.14.13.195, 1.14.13.196). Catalysed by L-ornithine N5-monooxygenase: CCM_01706.
Step 2: N5-Hydroxy-L-ornithine => N5-Acetyl-N5-hydroxy-L-ornithine. N5-Hydroxy-L-ornithine + Acetyl-CoA <=> N5-Acetyl-N5-hydroxy-L-ornithine + CoA (R13749, EC 2.3.1.-). Catalysed by N5-hydroxyornithine acetyltransferase: CCM_08585.
Step 3: N5-Acetyl-N5-hydroxy-L-ornithine => Ferricrocin. 3 N5-Acetyl-N5-hydroxy-L-ornithine + 2 Glycine + L-Serine <=> Ferricrocin (R13750). Catalysed by ferricrocin synthase: CCM_01705.

## Photorespiration (module M00532, partly present)
Step 1: D-Ribulose 1,5-bisphosphate <=> 2-Phosphoglycolate + 3-Phospho-D-glycerate. Reaction R03140. No gene is listed for this step.
Step 2: 2-Phosphoglycolate <=> Glycolate. Reaction R01334. No gene is listed for this step.
Step 3: Glycolate + Oxygen <=> Glyoxylate + Hydrogen peroxide. Reaction R00475. No gene is listed for this step.
Step 4: Hydrogen peroxide <=> Oxygen. 2 Hydrogen peroxide <=> Oxygen + 2 H2O (R00009, EC 1.11.1.6). Catalysed by catalase: CCM_02506, CCM_07732.
Step 5: From the product of step 3: Glyoxylate + L-Glutamate <=> 2-Oxoglutarate + Glycine. Glycine + 2-Oxoglutarate <=> Glyoxylate + L-Glutamate (R00372, EC 2.6.1.44). Catalysed by alanine-glyoxylate transaminase / serine-glyoxylate transaminase / serine-pyruvate transaminase: CCM_00200.
* Alternative to step 5: Glyoxylate => Glycine. L-Alanine + Glyoxylate <=> Pyruvate + Glycine (R00369, EC 2.6.1.44). Catalysed by alanine-glyoxylate transaminase / serine-glyoxylate transaminase / serine-pyruvate transaminase: CCM_00200.
Step 6: Glycine <=> L-Serine. 5,10-Methylenetetrahydrofolate + Glycine + H2O <=> Tetrahydrofolate + L-Serine (R00945, EC 2.1.2.1). Catalysed by glycine hydroxymethyltransferase: CCM_00764, CCM_01317.
Step 7: L-Serine + Glyoxylate <=> Hydroxypyruvate + Glycine (R00588, EC 2.6.1.45). Catalysed by alanine-glyoxylate transaminase / serine-glyoxylate transaminase / serine-pyruvate transaminase: CCM_00200.
Step 8: Hydroxypyruvate <=> D-Glycerate. D-Glycerate + NAD+ <=> Hydroxypyruvate + NADH + H+ (R01388, EC 1.1.1.26). Catalysed by glyoxylate reductase: CCM_07243.
Step 9: D-Glycerate <=> 3-Phospho-D-glycerate. ATP + D-Glycerate <=> ADP + 3-Phospho-D-glycerate (R01514, EC 2.7.1.31). Catalysed by D-glycerate 3-kinase: CCM_04216.
Step 10: From the product of step 7: Glycine <=> Ammonia. Glycine + Tetrahydrofolate + NAD+ <=> 5,10-Methylenetetrahydrofolate + Ammonia + CO2 + NADH + H+ (R01221, EC 1.4.1.27). Catalysed by glycine cleavage system P protein (glycine dehydrogenase): CCM_04861; dihydrolipoyl dehydrogenase: CCM_01222; glycine cleavage system T protein (aminomethyltransferase): CCM_06828; glycine cleavage system H protein: CCM_09406.

## Riboflavin biosynthesis, plants and bacteria, GTP => riboflavin/FMN/FAD (module M00125, partly present)
Step 1: GTP <=> 2,5-Diamino-6-(5-phospho-D-ribosylamino)pyrimidin-4(3H)-one. GTP + 4 H2O <=> Formate + 2,5-Diamino-6-(5-phospho-D-ribosylamino)pyrimidin-4(3H)-one + 2 Orthophosphate (R00425, EC 3.5.4.25). Catalysed by GTP cyclohydrolase II: CCM_09652.
Step 2: 2,5-Diamino-6-(5-phospho-D-ribosylamino)pyrimidin-4(3H)-one <=> 5-Amino-6-(5'-phosphoribosylamino)uracil. Reaction R03459. No gene is listed for this step.
Step 3: 5-Amino-6-(5'-phosphoribosylamino)uracil <=> 5-Amino-6-(5'-phospho-D-ribitylamino)uracil. Reaction R03458. No gene is listed for this step.
Step 4: 5-Amino-6-(5'-phospho-D-ribitylamino)uracil <=> 5-Amino-6-(1-D-ribitylamino)uracil. Reaction R07280. No gene is listed for this step.
Step 5: New starting compound: D-Ribulose 5-phosphate <=> L-3,4-Dihydroxybutan-2-one 4-phosphate. D-Ribulose 5-phosphate <=> L-3,4-Dihydroxybutan-2-one 4-phosphate + Formate (R07281, EC 4.1.99.12). Catalysed by 3,4-dihydroxy 2-butanone 4-phosphate synthase: CCM_04503.
Step 6: 5-Amino-6-(1-D-ribitylamino)uracil + L-3,4-Dihydroxybutan-2-one 4-phosphate <=> 6,7-Dimethyl-8-(D-ribityl)lumazine. 5-Amino-6-(1-D-ribitylamino)uracil + L-3,4-Dihydroxybutan-2-one 4-phosphate <=> 6,7-Dimethyl-8-(D-ribityl)lumazine + 2 H2O + Orthophosphate (R04457, EC 2.5.1.78). Catalysed by 6,7-dimethyl-8-ribityllumazine synthase: CCM_06814.
Step 7: 6,7-Dimethyl-8-(D-ribityl)lumazine <=> Riboflavin. 2 6,7-Dimethyl-8-(D-ribityl)lumazine <=> Riboflavin + 5-Amino-6-(1-D-ribitylamino)uracil (R00066, EC 2.5.1.9). Catalysed by riboflavin synthase: CCM_06886.
Step 8: Riboflavin <=> FMN. ATP + Riboflavin <=> ADP + FMN (R00549, EC 2.7.1.26). Catalysed by riboflavin kinase: CCM_09383.
Step 9: FMN <=> FAD. ATP + FMN <=> Diphosphate + FAD (R00161, EC 2.7.7.2). Catalysed by FAD synthetase: CCM_05212.

## Siroheme biosynthesis, glutamyl-tRNA => siroheme (module M00846, partly present)
Step 1: L-Glutamyl-tRNA(Glu) <=> (S)-4-Amino-5-oxopentanoate. Reaction R04109. No gene is listed for this step.
Step 2: (S)-4-Amino-5-oxopentanoate <=> 5-Aminolevulinate. Reaction R02272. No gene is listed for this step.
Step 3: 5-Aminolevulinate <=> Porphobilinogen. Reaction R00036 (CCM_00935), as in step 2 of module M00868.
Step 4: Porphobilinogen <=> Hydroxymethylbilane. Reaction R00084 (CCM_01870, CCM_09407), as in step 3 of module M00868.
Step 5: Hydroxymethylbilane <=> Uroporphyrinogen III. Reaction R03165 (CCM_01233), as in step 4 of module M00868.
Step 6: Uroporphyrinogen III <=> Precorrin 2. 2 S-Adenosyl-L-methionine + Uroporphyrinogen III <=> 2 S-Adenosyl-L-homocysteine + Precorrin 2 (R03194, EC 2.1.1.107). Catalysed by uroporphyrin-III C-methyltransferase: CCM_00963.
Step 7: Precorrin 2 <=> Sirohydrochlorin. Precorrin 2 + NAD+ <=> Sirohydrochlorin + NADH + H+ (R03947, EC 1.3.1.76). Catalysed by precorrin-2 dehydrogenase / sirohydrochlorin ferrochelatase: CCM_04648.
Step 8: Sirohydrochlorin <=> Siroheme. Siroheme + 2 H+ <=> Fe2+ + Sirohydrochlorin (R02864, EC 4.99.1.4). Catalysed by precorrin-2 dehydrogenase / sirohydrochlorin ferrochelatase: CCM_04648.

## Pantothenate biosynthesis, valine/L-aspartate => pantothenate (module M00119, partly present)
Step 1: L-Valine <=> 3-Methyl-2-oxobutanoic acid. Reaction R01214 (CCM_04689, CCM_06850, CCM_09580), as in step 5 of module M00019.
Step 2: 3-Methyl-2-oxobutanoic acid <=> 2-Dehydropantoate. 5,10-Methylenetetrahydrofolate + 3-Methyl-2-oxobutanoic acid + H2O <=> Tetrahydrofolate + 2-Dehydropantoate (R01226, EC 2.1.2.11). Catalysed by 3-methyl-2-oxobutanoate hydroxymethyltransferase: CCM_04063.
Step 3: 2-Dehydropantoate <=> (R)-Pantoate. (R)-Pantoate + NADP+ <=> 2-Dehydropantoate + NADPH + H+ (R02472, EC 1.1.1.169). Catalysed by 2-dehydropantoate 2-reductase: CCM_01607.
Step 4: New starting compound: L-Aspartate <=> beta-Alanine. L-Aspartate <=> beta-Alanine + CO2 (R00489, EC 4.1.1.15). Catalysed by glutamate decarboxylase: CCM_06124, CCM_08740, CCM_08965.
Step 5: (R)-Pantoate + beta-Alanine <=> Pantothenate. ATP + (R)-Pantoate + beta-Alanine <=> AMP + Diphosphate + Pantothenate (R02473, EC 6.3.2.1). Catalysed by pantoate--beta-alanine ligase: CCM_05670.

## Ornithine-ammonia cycle (module M00978, partly present)
Step 1: Ammonia <=> L-Glutamine. ATP + L-Glutamate + Ammonia <=> ADP + Orthophosphate + L-Glutamine (R00253, EC 6.3.1.2). Catalysed by glutamine synthetase: CCM_05697, CCM_08119.
Step 2: L-Glutamine <=> Carbamoyl phosphate. 2 ATP + L-Glutamine + HCO3- + H2O <=> 2 ADP + Orthophosphate + L-Glutamate + Carbamoyl phosphate (R00575, EC 6.3.5.5). Catalysed by carbamoyl-phosphate synthase large subunit: CCM_07055; carbamoyl-phosphate synthase small subunit: CCM_04127; carbamoyl-phosphate synthase / aspartate carbamoyltransferase: CCM_04128.
Step 3: Carbamoyl phosphate <=> L-Citrulline. Carbamoyl phosphate + L-Ornithine <=> Orthophosphate + L-Citrulline (R01398, EC 2.1.3.3). Catalysed by ornithine carbamoyltransferase: CCM_08846.
Step 4: L-Citrulline <=> N-(L-Arginino)succinate. ATP + L-Citrulline + L-Aspartate <=> AMP + Diphosphate + N-(L-Arginino)succinate (R01954, EC 6.3.4.5). Catalysed by argininosuccinate synthase: CCM_02400.
Step 5: N-(L-Arginino)succinate <=> L-Arginine. N-(L-Arginino)succinate <=> Fumarate + L-Arginine (R01086, EC 4.3.2.1). Catalysed by argininosuccinate lyase: CCM_02430, CCM_08039.
Step 6: L-Arginine <=> CO2 + Ammonia. Reaction R13308. No gene is listed for this step.

## Fusarinine C biosynthesis, ornithine => fusarinine C (module M01071, partly present)
Step 1: (R)-Mevalonate <=> Mevalonyl-CoA (R13751). Catalysed by mevalonyl-CoA ligase: CCM_06701.
Step 2: Mevalonyl-CoA => Anhydromevalonyl-CoA. Reaction R13752. No gene is listed for this step.
Step 3: New starting compound: L-Ornithine => N5-Hydroxy-L-ornithine. L-Ornithine + NADH + H+ + Oxygen <=> N5-Hydroxy-L-ornithine + NAD+ + H2O (R10790, EC 1.14.13.196). Catalysed by L-ornithine N5-monooxygenase: CCM_01706. Alternatively: Reaction R10789 (CCM_01706), as in step 1 of module M01070.
Step 4: Anhydromevalonyl-CoA + N5-Hydroxy-L-ornithine => N5-Anhydromevalonyl-N5-hydroxy-L-ornithine. N5-Hydroxy-L-ornithine + Anhydromevalonyl-CoA <=> N5-Anhydromevalonyl-N5-hydroxy-L-ornithine + CoA (R13753, EC 2.3.1.-). Catalysed by N5-hydroxy-L-ornithine N5-transacylase: CCM_06700.
